One subsystem of SRR9220655.asm1 (Gibbons-Lab/2021_microbiome_course_data), a genome-scale metabolic model of an organism or community that the file does not name: 8 reactions and 3 genes.
The model file names no subsystems; reactions are grouped by the subsystem or pathway that their identifiers have in BiGG, VMH, KEGG or MetaCyc, so a group may be only a fragment of its pathway.

reaction | equation | compartment | EC | gene rule | PMID
L-aminoadipate-semialdehyde dehydrogenase (NADH) | L 2 Aminoadipate 6 semialdehyde + H2O + Nicotinamide adenine dinucleotide -> L 2 Aminoadipate + 2 H+ + Nicotinamide adenine dinucleotide - reduced | cytosol | 1.2.1.31 | - | -
2 aminoadipate transaminase | 2 Oxoadipate + L-Glutamate <-> L 2 Aminoadipate + 2-Oxoglutarate | cytosol | 2.6.1.39 | k141_50_4 | -
5-aminopentanoate:2-oxoglutarate aminotransferase | 5-Aminopentanoate + 2-Oxoglutarate <-> L-Glutamate + 5-Oxopentanoate | cytosol | 2.6.1.48 | - | -
Glutarate-semialdehyde:NAD+ oxidoreductase | H2O + Nicotinamide adenine dinucleotide + 5-Oxopentanoate <-> Glutarate + 2 H+ + Nicotinamide adenine dinucleotide - reduced | cytosol | 1.2.1.20 | k141_15_96 | -
Glutaryl-CoA synthetase | ATP + Coenzyme A + Glutarate -> ADP + Glutaryl-CoA mitochondria + Phosphate | cytosol | 6.2.1.6 | - | -
Glutaryl CoAdihydrolipoamide S succinyltransferase | S-Glutaryldihydrolipoamide + Coenzyme A <-> Dihydrolipoamide + Glutaryl-CoA mitochondria | cytosol | 2.3.1.61 | k141_50_49 | -
Glutaryl-CoA dehydrogenase (citosol) | Flavin adenine dinucleotide oxidized + Glutaryl-CoA mitochondria + H+ -> Crotonoyl-CoA + CO2 + Flavin adenine dinucleotide reduced | cytosol | 1.3.8.6, 1.3.99.7 | - | -
2 Oxoadipatelipoamde 2 oxidoreductase decarboxylating and acceptor succinylating | 2 Oxoadipate + H+ + Lipoamide -> S-Glutaryldihydrolipoamide + CO2 | cytosol | 1.2.4.2 | k141_50_49 | -

Subsystem: Lysine metabolism